superpathway of chorismate metabolism in Limosilactobacillus fermentum
Subsystem of Lactobacillus fermentum strain BFE 6620 (Tjmoutinho/Lactobacillus), a genome-scale metabolic model of Limosilactobacillus fermentum. It holds 3 reactions and 1 gene.
The model file names no subsystems; reactions are grouped by the subsystem or pathway that their identifiers have in BiGG, VMH, KEGG or MetaCyc, so a group may be only a fragment of its pathway.

1. GTP 7,8-8,9-dihydrolase (rxn00299_c), EC 3.5.4.16
   H2O + GTP -> Formate + H+ + 7,8-Dihydroneopterin 3'-triphosphate  (cytosol)
   Genes: 1613_._137_._peg_._1701

2. 1,4-dihydroxy-2-naphthoate octaprenyltransferase (rxn08333_c), EC 2.5.1.74
   1-4-Dihydroxy-2-naphthoate + Farnesylfarnesylgeraniol -> CO2 + PPi + 2-Demethylmenaquinol 8  (cytosol)

3. S-adenosylmethione:2-demthylmenaquinole methyltransferase (menaquinone 8) (rxn08130_c), EC 2.1.1.163
   S-Adenosyl-L-methionine + 2-Demethylmenaquinol 8 -> S-Adenosyl-homocysteine + H+ + Menaquinol 8  (cytosol)